One subsystem of ArabidopsisCoreModel (pwendering/ArabidopsisCoreModel), a genome-scale metabolic model of Arabidopsis thaliana: 3 reactions and 42 genes.

1. NADH dehydrogenase (Q), EC 7.1.1.2
   5 H+ [mitochondrion] + NADH [mitochondrion] + Ubiquinone [mitochondrion] → NAD+ [mitochondrion] + Ubiquinol [mitochondrion] + 4 H+ [intermembraneSpace]
   Genes: (ND1 [ATMG01275] or ND1 [ATMG01120] or ND1 [ATMG00516]) and (ND2 [ATMG00285] or ND2 [ATMG01320]) and ND3 [ATMG00990] and (nad4 [ATMG00580] or nad4L [ATMG00650]) and (ND5 [ATMG00513] or ND5 [ATMG00665] or ND5 [ATMG00060]) and nad6 [ATMG00270] and nad7 [ATMG00510] and nad9 [ATMG00070] and EMB1467 [AT5G37510] and AT5G11770 and (AT1G79010 or AT1G16700) and CI51 [AT5G08530] and AT4G02580

2. Cytc reductase, EC 7.1.1.8
   2 H+ [mitochondrion] + Ubiquinol [mitochondrion] + 2 Oxidized cytochrome c [mitochondrion] → Ubiquinone [mitochondrion] + 4 H+ [intermembraneSpace] + 2 Reduced cytochrome c [mitochondrion]
   Genes: (AT1G51980 or MPPalpha [AT3G16480]) and MPPBETA [AT3G02090] and (AT2G07727 or AT2G07727 [ATMG00220]) and (AT3G27240 or AT5G40810) and (AT5G13440 or AT5G13430) and (AT2G01090 or AT1G15120) and (AT4G32470 or AT5G25450) and (AT3G10860 or AT5G05370) and AT3G52730

3. Cytc oxidase, EC 7.1.1.9
   8 H+ [mitochondrion] + 4 Reduced cytochrome c [mitochondrion] + O2 [mitochondrion] → 2 H2O [mitochondrion] + 4 H+ [intermembraneSpace] + 4 Oxidized cytochrome c [mitochondrion]
   Genes: cox1 [ATMG01360] and cox2 [ATMG00160] and COX3 [ATMG00730] and (AT3G15640 or AT1G80230) and (AT2G47380 or AT3G62400 or AT5G61310) and AT4G37380 and (COX6B [AT1G22450] or AT5G57815 or AT4G28060)

Genes: ND1, ND2, ND3, nad4, nad4L, ND5, nad6, nad7, nad9, EMB1467, AT5G11770, AT1G79010, AT1G16700, CI51, AT4G02580, AT1G51980, MPPalpha, MPPBETA, AT2G07727, AT3G27240, AT5G40810, AT5G13440, AT5G13430, AT2G01090, AT1G15120, AT4G32470, AT5G25450, AT3G10860, AT5G05370, AT3G52730, cox1, cox2, COX3, AT3G15640, AT1G80230, AT2G47380, AT3G62400, AT5G61310, AT4G37380, COX6B, AT5G57815, AT4G28060

Subsystem: oxidative phosphorylation